One subsystem of AAA028N15Balanced (celawson87/reverseEcology), a genome-scale metabolic model of an organism or community that the file does not name: 3 reactions and 1 gene.

- ATP + Undecaprenyl-diphospho-N-acetylmuramoyl--N-acetylglucosamine-L-ala-D-glu-meso-2-6-diaminopimeloyl-D-ala-D-ala + NH3 => H+ + Phosphate + ADP + Undecaprenyl-diphospho-N-acetylmuramoyl-(N-acetylglucosamine)-L-alanyl-D-glutaminyl-meso-2,6-diaminopimeloyl-D-alanyl-D-alanine in the cytoplasm. Undecaprenyl-diphospho-N-acetylmuramoyl-(N-acetylglucosamine)- (EC 6.3.1.2), encoded by kb|g.236167.CDS.735.
- ATP + NH3 + Undecaprenyl-diphospho-N-acetylmuramoyl-(N-acetylglucosamine)-L-alanyl-gamma-D-glutamyl-L-lysyl-D-alanyl-D-alanine => H+ + Phosphate + ADP + Undecaprenyl-diphospho-N-acetylmuramoyl-(N-acetylglucosamine)-L-alanyl-D-isoglutaminyl-L-lysyl-D-alanyl-D-alanine in the cytoplasm. Undecaprenyl-diphospho-N-acetylmuramoyl-(N-acetylglucosamine)- (EC 6.3.1.2), encoded by kb|g.236167.CDS.735.
- ATP + NH3 + Undecaprenyl-diphospho-N-acetylmuramoyl-(N-acetylglucosamine)-L-alanyl-D-glutamyl-L-lysyl-D-alanyl-D-alanine => H+ + Phosphate + ADP + Undecaprenyl-diphospho-N-acetylmuramoyl-(N-acetylglucosamine)-L-alanyl-D-glutaminyl-L-lysyl-D-alanyl-D-alanine in the cytoplasm. Undecaprenyl-diphospho-N-acetylmuramoyl-(N-acetylglucosamine)- (EC 6.3.1.2), encoded by kb|g.236167.CDS.735.

Subsystem: Peptidoglycan Biosynthesis|Photorespiration (oxidative C2 cycle)|Glutamine synthetases|Peptidoglycan Biosynthesis 2|Glutamine, Glutamate, Aspartate and Asparagine Biosynthesis|Ammonia assimilation